Reactions with no subsystem in Helicobacter pylori 26695
Subsystem of EMBL GEMs Helicobacter pylori 26695, a genome-scale metabolic model of Helicobacter pylori 26695. It holds 5 reactions and 4 genes.

1. NAD(P)H-flavin oxidoreductase (FLDO), EC 1.5.1.39
   Reduced FMN + NADP+ -> FMN + H+ + NADPH  (cytosol)
   Genes: NP_207436.1 and NP_207952.1

2. Acetohydroxy acid isomeroreductase (KARA1i), EC 1.1.1.86
   (S)-2-Acetolactate + H+ + NADPH -> (R)-2,3-Dihydroxy-3-methylbutanoate + NADP+  (cytosol)
   Genes: NP_207128.1

3. KDOCT, EC 2.7.7.38
   CTP + 3-Deoxy-D-manno-2-octulosonate -> CMP-3-deoxy-D-manno-octulosonate + Diphosphate  (cytosol)
   Genes: NP_207028.1

4. SCYSSL (SCYSSL_1)
   2 Reduced glutathione + S-Sulfo-L-cysteine <-> L-Cysteine + Oxidized glutathione + H+ + Sulfite  (cytosol)

5. Biomass reaction (Growth)
   0.000215957 10-Formyltetrahydrofolate + 0.497466 L-Alanine + 0.000215957 S-Adenosyl-L-methionine + 0.286451 L-Arginine + 0.233442 L-Asparagine + 0.233442 L-Aspartate + 52.4155 ATP + 0.00504062 Calcium + 0.00504062 Chloride + 0.000557809 CoA + 9.68419e-05 Co2+ + 0.129292 CTP + 0.000686609 Cu2+ + 0.0886878 L-Cysteine + 0.0253397 DATP + 0.0261638 DCTP + 0.0261638 DGTP + 0.0253397 DTTP + 0.000215957 FAD + 0.00650293 Fe2+ + 0.00756142 Fe3+ + 0.254849 L-Glutamine + 0.254849 L-Glutamate + 0.59329 Glycine + 0.208303 GTP + 47.0666 H2O + 0.0917461 L-Histidine + 0.281354 L-Isoleucine + 0.189029 Potassium + 0.436303 L-Leucine + 0.332324 L-Lysine + 0.148832 L-Methionine + 0.00840103 Magnesium + 0.000215957 5,10-Methylenetetrahydrofolate + 0.000669178 Mn2+ + 9.68419e-05 Menaquinol 8 + 0.00177318 NAD+ + 0.000432883 NADP+ + 0.179414 L-Phenylalanine + 0.214074 L-Proline + 0.000215957 Pyridoxal 5'-phosphate + 0.000215957 Riboflavin + 0.208977 L-Serine + 0.004201 Sulfate + 0.000215957 5,6,7,8-Tetrahydrofolate + 0.000215957 Thiamine diphosphate + 0.245675 L-Threonine + 0.0550478 L-Tryptophan + 0.133541 L-Tyrosine + 0.0968419 Undecaprenyl-diphospho-N-acetylmuramoyl-(N-acetylglucosamine)-L-ala-D-glu-meso-2,6-diaminopimeloyl-D-ala-D-ala + 0.139553 UTP + 0.409798 L-Valine + 0.000330231 Zinc -> 52.2462 ADP + 52.2462 H+ + 52.242 Phosphate + 0.749462 Diphosphate  (cytosol)

Genes: NP_207436.1, NP_207952.1, NP_207128.1, NP_207028.1